Pathway: Microbial metabolism in diverse environments - Acinetobacter baumannii 1656-2 (part 1 of 2)
KEGG pathway abx01120
Organism: Acinetobacter baumannii 1656-2 (Prokaryotes > Bacteria > other Gammaproteobacteria > Acinetobacter)
Projected from a reference pathway through KEGG orthologs, so not all of it need apply to this organism.
Class: Pathway map

Benzoate degradation, benzoate => catechol / methylbenzoate => methylcatechol (module M00551, complete in this genome):
1. Benzoate <=> (1R,6S)-1,6-Dihydroxycyclohexa-2,4-diene-1-carboxylate. Benzoate + NADH + H+ + Oxygen <=> (1R,6S)-1,6-Dihydroxycyclohexa-2,4-diene-1-carboxylate + NAD+ (R05621, EC 1.14.12.10). Catalysed by benzoate/toluate 1,2-dioxygenase subunit alpha: ABK1_1647; benzoate/toluate 1,2-dioxygenase subunit beta: ABK1_1646; benzoate/toluate 1,2-dioxygenase reductase component: ABK1_1645.
2. (1R,6S)-1,6-Dihydroxycyclohexa-2,4-diene-1-carboxylate <=> Catechol. (1R,6S)-1,6-Dihydroxycyclohexa-2,4-diene-1-carboxylate + NAD+ <=> Catechol + NADH + CO2 + H+ (R00813, EC 1.3.1.25). Catalysed by dihydroxycyclohexadiene carboxylate dehydrogenase: ABK1_1644.
3. New starting compound: Toluate <=> cis-1,2-Dihydroxy-4-methylcyclohexa-3,5-diene-1-carboxylate. Toluate + Oxygen + NADH + H+ <=> cis-1,2-Dihydroxy-4-methylcyclohexa-3,5-diene-1-carboxylate + NAD+ (R05290, EC 1.14.12.-). Catalysed by benzoate/toluate 1,2-dioxygenase subunit alpha: ABK1_1647; benzoate/toluate 1,2-dioxygenase subunit beta: ABK1_1646; benzoate/toluate 1,2-dioxygenase reductase component: ABK1_1645.
4. cis-1,2-Dihydroxy-4-methylcyclohexa-3,5-diene-1-carboxylate <=> 4-Methylcatechol. cis-1,2-Dihydroxy-4-methylcyclohexa-3,5-diene-1-carboxylate + NAD+ <=> 4-Methylcatechol + CO2 + NADH + H+ (R05292, EC 1.3.1.67). Catalysed by dihydroxycyclohexadiene carboxylate dehydrogenase: ABK1_1644.
5. New starting compound: o-Toluate <=> 1,2-Dihydroxy-6-methylcyclohexa-3,5-dienecarboxylate. o-Toluate + Oxygen + NADH + H+ <=> 1,2-Dihydroxy-6-methylcyclohexa-3,5-dienecarboxylate + NAD+ (R05428, EC 1.14.12.-). Catalysed by benzoate/toluate 1,2-dioxygenase subunit alpha: ABK1_1647; benzoate/toluate 1,2-dioxygenase subunit beta: ABK1_1646; benzoate/toluate 1,2-dioxygenase reductase component: ABK1_1645.
6. 1,2-Dihydroxy-6-methylcyclohexa-3,5-dienecarboxylate <=> 2,3-Dihydroxytoluene. 1,2-Dihydroxy-6-methylcyclohexa-3,5-dienecarboxylate + NAD+ <=> 2,3-Dihydroxytoluene + NADH + CO2 + H+ (R05314, EC 1.3.1.68). Catalysed by dihydroxycyclohexadiene carboxylate dehydrogenase: ABK1_1644.
7. New starting compound: m-Methylbenzoate <=> 1,6-Dihydroxy-5-methylcyclohexa-2,4-dienecarboxylate. m-Methylbenzoate + NADH + Oxygen + H+ <=> 1,6-Dihydroxy-5-methylcyclohexa-2,4-dienecarboxylate + NAD+ (R05665, EC 1.14.12.-). Catalysed by benzoate/toluate 1,2-dioxygenase subunit alpha: ABK1_1647; benzoate/toluate 1,2-dioxygenase subunit beta: ABK1_1646; benzoate/toluate 1,2-dioxygenase reductase component: ABK1_1645.
8. 1,6-Dihydroxy-5-methylcyclohexa-2,4-dienecarboxylate <=> 2,3-Dihydroxytoluene. 1,6-Dihydroxy-5-methylcyclohexa-2,4-dienecarboxylate + NAD+ <=> 2,3-Dihydroxytoluene + CO2 + NADH + H+ (R05309, EC 1.3.1.-). Catalysed by dihydroxycyclohexadiene carboxylate dehydrogenase: ABK1_1644.

Methylcitrate cycle (module M00982, complete in this genome):
1. Oxaloacetate + Propanoyl-CoA <=> 2-Methylcitrate. 2-Methylcitrate + CoA <=> Propanoyl-CoA + Oxaloacetate + H2O (R00931, EC 2.3.3.5). Catalysed by 2-methylcitrate synthase: ABK1_0113.
2. 2-Methylcitrate <=> 2-Methyl-trans-aconitate. 2-Methylcitrate <=> 2-Methyl-trans-aconitate + H2O (R11263, EC 4.2.1.117). Catalysed by 2-methylcitrate dehydratase (2-methyl-trans-aconitate forming): ABK1_0114.
3. 2-Methyl-trans-aconitate <=> (Z)-But-2-ene-1,2,3-tricarboxylate (R11264, EC 5.3.3.-). Catalysed by 2-methylaconitate isomerase: ABK1_3064.
4. (Z)-But-2-ene-1,2,3-tricarboxylate <=> (2S,3R)-3-Hydroxybutane-1,2,3-tricarboxylate. (2S,3R)-3-Hydroxybutane-1,2,3-tricarboxylate <=> (Z)-But-2-ene-1,2,3-tricarboxylate + H2O (R04425, EC 4.2.1.99). Catalysed by aconitate hydratase 2 / 2-methylisocitrate dehydratase: ABK1_1410; aconitate hydratase A / 2-methylisocitrate dehydratase: ABK1_0597.
5. (2S,3R)-3-Hydroxybutane-1,2,3-tricarboxylate <=> Succinate. (2S,3R)-3-Hydroxybutane-1,2,3-tricarboxylate <=> Pyruvate + Succinate (R00409, EC 4.1.3.30). Catalysed by isocitrate/methylisocitrate lyase: ABK1_0994; methylisocitrate lyase: ABK1_0112.
6. Succinate <=> Fumarate. Quinone + Succinate <=> Hydroquinone + Fumarate (R02164, EC 1.3.5.1). Catalysed by succinate dehydrogenase flavoprotein subunit: ABK1_3011; succinate dehydrogenase iron-sulfur subunit: ABK1_3010; succinate dehydrogenase cytochrome b subunit: ABK1_3013; succinate dehydrogenase membrane anchor subunit: ABK1_3012.
7. Fumarate <=> (S)-Malate. (S)-Malate <=> Fumarate + H2O (R01082, EC 4.2.1.2). Catalysed by fumarate hydratase, class I: ABK1_0523; fumarate hydratase, class II: ABK1_2577.
8. (S)-Malate <=> Oxaloacetate. (S)-Malate + NAD+ <=> Oxaloacetate + NADH + H+ (R00342, EC 1.1.1.37). Catalysed by malate dehydrogenase: ABK1_3272. Alternatively: (S)-Malate + Quinone <=> Oxaloacetate + Hydroquinone (R00361, EC 1.1.5.4). Catalysed by malate dehydrogenase (quinone): ABK1_0912.

Pentose phosphate pathway, non-oxidative phase, fructose-6P => ribose-5P (module M00007, complete in this genome):
1. D-Fructose 6-phosphate + D-Glyceraldehyde 3-phosphate <=> D-Erythrose 4-phosphate + D-Xylulose 5-phosphate (R01067, EC 2.2.1.1). Catalysed by transketolase: ABK1_0955, ABK1_0956, ABK1_2025.
2. D-Erythrose 4-phosphate + D-Fructose 6-phosphate <=> Sedoheptulose 7-phosphate + D-Glyceraldehyde 3-phosphate. Sedoheptulose 7-phosphate + D-Glyceraldehyde 3-phosphate <=> D-Erythrose 4-phosphate + D-Fructose 6-phosphate (R08575, EC 2.2.1.2). Catalysed by transaldolase: ABK1_1476.
3. Sedoheptulose 7-phosphate + D-Glyceraldehyde 3-phosphate <=> D-Ribose 5-phosphate + D-Xylulose 5-phosphate (R01641, EC 2.2.1.1). Catalysed by transketolase: ABK1_0955, ABK1_0956, ABK1_2025.
4. D-Xylulose 5-phosphate <=> D-Ribulose 5-phosphate. D-Ribulose 5-phosphate <=> D-Xylulose 5-phosphate (R01529, EC 5.1.3.1). Catalysed by ribulose-phosphate 3-epimerase: ABK1_0686.
5. D-Ribulose 5-phosphate <=> D-Ribose 5-phosphate. D-Ribose 5-phosphate <=> D-Ribulose 5-phosphate (R01056, EC 5.3.1.6). Catalysed by ribose 5-phosphate isomerase A: ABK1_2493.

Catechol ortho-cleavage, catechol => 3-oxoadipate (module M00568, complete in this genome):
1. Catechol <=> cis,cis-Muconate. Catechol + Oxygen <=> cis,cis-Muconate (R00817, EC 1.13.11.1). Catalysed by catechol 1,2-dioxygenase: ABK1_2425.
2. cis,cis-Muconate <=> (S)-5-Oxo-2,5-dihydrofuran-2-acetate (R06989, EC 5.5.1.1). Catalysed by muconate cycloisomerase: ABK1_2423.
3. (S)-5-Oxo-2,5-dihydrofuran-2-acetate <=> 2-Oxo-2,3-dihydrofuran-5-acetate (R06990, EC 5.3.3.4). Catalysed by muconolactone D-isomerase: ABK1_2424.
4. 2-Oxo-2,3-dihydrofuran-5-acetate <=> 3-Oxoadipate. 2-Oxo-2,3-dihydrofuran-5-acetate + H2O <=> 3-Oxoadipate (R02991, EC 3.1.1.24). Catalysed by 3-oxoadipate enol-lactonase: ABK1_2429, ABK1_2466.

Anthranilate degradation, anthranilate => catechol (module M00637, complete in this genome):
1. Anthranilate <=> Catechol. Anthranilate + Oxygen + NADH + H+ <=> Catechol + Ammonia + CO2 + NAD+ (R00823, EC 1.14.12.1). Catalysed by anthranilate 1,2-dioxygenase (deaminating, decarboxylating) large subunit: ABK1_2244; anthranilate 1,2-dioxygenase (deaminating, decarboxylating) small subunit: ABK1_2243; anthranilate 1,2-dioxygenase reductase component: ABK1_2242. Alternatively: Anthranilate + Oxygen + NADPH + H+ <=> Catechol + Ammonia + CO2 + NADP+ (R00825, EC 1.14.12.1). Catalysed by anthranilate 1,2-dioxygenase (deaminating, decarboxylating) large subunit: ABK1_2244; anthranilate 1,2-dioxygenase (deaminating, decarboxylating) small subunit: ABK1_2243; anthranilate 1,2-dioxygenase reductase component: ABK1_2242.

Phosphate acetyltransferase-acetate kinase pathway, acetyl-CoA => acetate (module M00579, complete in this genome):
1. Acetyl-CoA <=> Acetyl phosphate. Acetyl-CoA + Orthophosphate <=> CoA + Acetyl phosphate (R00230, EC 2.3.1.8). Catalysed by phosphate acetyltransferase: ABK1_0524.
2. Acetyl phosphate <=> Acetate. ATP + Acetate <=> ADP + Acetyl phosphate (R00315, EC 2.7.2.1). Catalysed by acetate kinase: ABK1_0525.

Reductive pentose phosphate cycle (Calvin cycle) (module M00165, partly present):
1. CO2 + D-Ribulose 1,5-bisphosphate <=> 3-Phospho-D-glycerate. Reaction R00024. No gene is listed for this step.
2. 3-Phospho-D-glycerate <=> 3-Phospho-D-glyceroyl phosphate. ATP + 3-Phospho-D-glycerate <=> ADP + 3-Phospho-D-glyceroyl phosphate (R01512, EC 2.7.2.3). Catalysed by phosphoglycerate kinase: ABK1_2049.
3. 3-Phospho-D-glyceroyl phosphate <=> D-Glyceraldehyde 3-phosphate. D-Glyceraldehyde 3-phosphate + Orthophosphate + NAD+ <=> 3-Phospho-D-glyceroyl phosphate + NADH + H+ (R01061, EC 1.2.1.12). Catalysed by glyceraldehyde 3-phosphate dehydrogenase (phosphorylating): ABK1_1610, ABK1_2833.
4. D-Glyceraldehyde 3-phosphate <=> Glycerone phosphate (R01015, EC 5.3.1.1). Catalysed by triosephosphate isomerase (TIM): ABK1_0373.
5. D-Glyceraldehyde 3-phosphate + Glycerone phosphate <=> D-Fructose 1,6-bisphosphate. D-Fructose 1,6-bisphosphate <=> Glycerone phosphate + D-Glyceraldehyde 3-phosphate (R01068, EC 4.1.2.13). Catalysed by fructose-bisphosphate aldolase, class II: ABK1_2051.
6. D-Fructose 1,6-bisphosphate <=> D-Fructose 6-phosphate. D-Fructose 1,6-bisphosphate + H2O <=> D-Fructose 6-phosphate + Orthophosphate (R00762, EC 3.1.3.11). Catalysed by fructose-1,6-bisphosphatase I: ABK1_2892.
7. D-Fructose 6-phosphate + D-Glyceraldehyde 3-phosphate <=> D-Erythrose 4-phosphate + D-Xylulose 5-phosphate. Reaction R01067 (ABK1_0955, ABK1_0956, ABK1_2025), as in step 1 of module M00007.
8. D-Erythrose 4-phosphate + Glycerone phosphate <=> Sedoheptulose 1,7-bisphosphate. Sedoheptulose 1,7-bisphosphate <=> Glycerone phosphate + D-Erythrose 4-phosphate (R01829, EC 4.1.2.13). Catalysed by fructose-bisphosphate aldolase, class II: ABK1_2051.
9. From the product of step 7: D-Erythrose 4-phosphate + D-Fructose 6-phosphate <=> Sedoheptulose 7-phosphate + D-Glyceraldehyde 3-phosphate. Reaction R08575 (ABK1_1476), as in step 2 of module M00007.
10. From the product of step 8: Sedoheptulose 1,7-bisphosphate <=> Sedoheptulose 7-phosphate. Reaction R01845. No gene is listed for this step.
11. Sedoheptulose 7-phosphate + D-Glyceraldehyde 3-phosphate <=> D-Ribose 5-phosphate + D-Xylulose 5-phosphate. Reaction R01641 (ABK1_0955, ABK1_0956, ABK1_2025), as in step 3 of module M00007.
12. D-Ribose 5-phosphate <=> D-Ribulose 5-phosphate. Reaction R01056 (ABK1_2493), as in step 5 of module M00007.
13. From the product of step 11: D-Xylulose 5-phosphate <=> D-Ribulose 5-phosphate. Reaction R01529 (ABK1_0686), as in step 4 of module M00007.
14. D-Ribulose 5-phosphate <=> D-Ribulose 1,5-bisphosphate. Reaction R01523. No gene is listed for this step.

Reductive citrate cycle (Arnon-Buchanan cycle) (module M00173, partly present):
1. Acetyl-CoA <=> Pyruvate. Reaction R01196 or R10866. No gene is listed for this step.
2. Pyruvate <=> Phosphoenolpyruvate. ATP + Pyruvate + H2O <=> AMP + Phosphoenolpyruvate + Orthophosphate (R00199, EC 2.7.9.2). Catalysed by pyruvate, water dikinase: ABK1_1323.
3. Phosphoenolpyruvate <=> Oxaloacetate. Orthophosphate + Oxaloacetate <=> H2O + Phosphoenolpyruvate + CO2 (R00345, EC 4.1.1.31). Catalysed by phosphoenolpyruvate carboxylase: ABK1_3703.
4. Oxaloacetate <=> (S)-Malate. Reaction R00342 (ABK1_3272), as in step 8 of module M00982.
5. (S)-Malate <=> Fumarate. Reaction R01082 (ABK1_0523, ABK1_2577), as in step 7 of module M00982.
6. Fumarate <=> Succinate. Reaction R02164 (ABK1_3011, ABK1_3010, ABK1_3013, ABK1_3012), as in step 6 of module M00982.
7. Succinate <=> Succinyl-CoA. ATP + Succinate + CoA <=> ADP + Orthophosphate + Succinyl-CoA (R00405, EC 6.2.1.5). Catalysed by succinyl-CoA synthetase alpha subunit: ABK1_3005; succinyl-CoA synthetase beta subunit: ABK1_3006.
8. Succinyl-CoA <=> 2-Oxoglutarate. Reaction R01197. No gene is listed for this step.
9. 2-Oxoglutarate <=> Isocitrate. Isocitrate + NADP+ <=> 2-Oxoglutarate + CO2 + NADPH + H+ (R00267, EC 1.1.1.42). Catalysed by isocitrate dehydrogenase: ABK1_2807, ABK1_2809.
10. Isocitrate <=> cis-Aconitate. Isocitrate <=> cis-Aconitate + H2O (R01900, EC 4.2.1.3). Catalysed by aconitate hydratase: ABK1_0597; aconitate hydratase 2 / 2-methylisocitrate dehydratase: ABK1_1410.
11. cis-Aconitate <=> Citrate. Citrate <=> cis-Aconitate + H2O (R01325, EC 4.2.1.3). Catalysed by aconitate hydratase: ABK1_0597; aconitate hydratase 2 / 2-methylisocitrate dehydratase: ABK1_1410.
12. Citrate <=> (3S)-Citryl-CoA. Reaction R01322. No gene is listed for this step.
13. (3S)-Citryl-CoA <=> Oxaloacetate + Acetyl-CoA. Reaction R00354. No gene is listed for this step.

Phenylacetate degradation, phenylaxetate => acetyl-CoA/succinyl-CoA (module M00878, partly present):
1. Phenylacetic acid <=> Phenylacetyl-CoA. ATP + Phenylacetic acid + CoA <=> AMP + Diphosphate + Phenylacetyl-CoA (R02539, EC 6.2.1.30). Catalysed by phenylacetate-CoA ligase: ABK1_1793.
2. Phenylacetyl-CoA <=> 2-(1,2-Epoxy-1,2-dihydrophenyl)acetyl-CoA. Phenylacetyl-CoA + Oxygen + NADPH + H+ <=> 2-(1,2-Epoxy-1,2-dihydrophenyl)acetyl-CoA + H2O + NADP+ (R09838, EC 1.14.13.149). Catalysed by ring-1,2-phenylacetyl-CoA epoxidase subunit PaaA: ABK1_1784; ring-1,2-phenylacetyl-CoA epoxidase subunit PaaB: ABK1_1785; ring-1,2-phenylacetyl-CoA epoxidase subunit PaaC: ABK1_1786; ring-1,2-phenylacetyl-CoA epoxidase subunit PaaD: ABK1_1787; ring-1,2-phenylacetyl-CoA epoxidase subunit PaaE: ABK1_1788.
3. 2-(1,2-Epoxy-1,2-dihydrophenyl)acetyl-CoA <=> 2-Oxepin-2(3H)-ylideneacetyl-CoA (R09837, EC 5.3.3.18). Catalysed by 2-(1,2-epoxy-1,2-dihydrophenyl)acetyl-CoA isomerase: ABK1_1790.
4. 2-Oxepin-2(3H)-ylideneacetyl-CoA <=> 3-Oxo-5,6-dehydrosuberyl-CoA semialdehyde. 2-Oxepin-2(3H)-ylideneacetyl-CoA + H2O <=> 3-Oxo-5,6-dehydrosuberyl-CoA semialdehyde (R09836, EC 3.3.2.12). Catalysed by oxepin-CoA hydrolase / 3-oxo-5,6-dehydrosuberyl-CoA semialdehyde dehydrogenase: ABK1_1783.
5. 3-Oxo-5,6-dehydrosuberyl-CoA semialdehyde <=> 3-Oxo-5,6-dehydrosuberyl-CoA. 3-Oxo-5,6-dehydrosuberyl-CoA semialdehyde + NADP+ + H2O <=> 3-Oxo-5,6-dehydrosuberyl-CoA + NADPH + H+ (R09820, EC 1.2.1.91). Catalysed by oxepin-CoA hydrolase / 3-oxo-5,6-dehydrosuberyl-CoA semialdehyde dehydrogenase: ABK1_1783.
6. 3-Oxo-5,6-dehydrosuberyl-CoA <=> 5-Carboxy-2-pentenoyl-CoA. 3-Oxo-5,6-dehydrosuberyl-CoA + CoA <=> 5-Carboxy-2-pentenoyl-CoA + Acetyl-CoA (R09839, EC 2.3.1.223). Catalysed by 2-(1,2-epoxy-1,2-dihydrophenyl)acetyl-CoA isomerase: ABK1_1790.
7. 5-Carboxy-2-pentenoyl-CoA <=> (3S)-3-Hydroxyadipyl-CoA. 5-Carboxy-2-pentenoyl-CoA + H2O <=> (3S)-3-Hydroxyadipyl-CoA (R06942, EC 4.2.1.17). Catalysed by enoyl-CoA hydratase: ABK1_0139, ABK1_1789, ABK1_1842; 3-hydroxyacyl-CoA dehydrogenase / enoyl-CoA hydratase / 3-hydroxybutyryl-CoA epimerase: ABK1_3154; 3-hydroxyacyl-CoA dehydrogenase / enoyl-CoA hydratase / 3-hydroxybutyryl-CoA epimerase / enoyl-CoA isomerase: ABK1_0349.
8. (3S)-3-Hydroxyadipyl-CoA <=> 3-Oxoadipyl-CoA. (3S)-3-Hydroxyadipyl-CoA + NAD+ <=> 3-Oxoadipyl-CoA + NADH + H+ (R06941, EC 1.1.1.157, 1.1.1.35). Catalysed by 3-hydroxybutyryl-CoA dehydrogenase: ABK1_1791, ABK1_1840; 3-hydroxyacyl-CoA dehydrogenase / enoyl-CoA hydratase / 3-hydroxybutyryl-CoA epimerase: ABK1_3154; 3-hydroxyacyl-CoA dehydrogenase / enoyl-CoA hydratase / 3-hydroxybutyryl-CoA epimerase / enoyl-CoA isomerase: ABK1_0349.
9. 3-Oxoadipyl-CoA <=> Succinyl-CoA. Succinyl-CoA + Acetyl-CoA <=> CoA + 3-Oxoadipyl-CoA (R00829, EC 2.3.1.16, 2.3.1.174). Catalysed by acetyl-CoA acyltransferase: ABK1_0348; 3-oxoadipyl-CoA thiolase: ABK1_1792, ABK1_2428, ABK1_2468.

Pentose phosphate pathway (Pentose phosphate cycle) (module M00004, partly present):
1. beta-D-Glucose 6-phosphate <=> D-Glucono-1,5-lactone 6-phosphate. Reaction R02736 or R10907. No gene is listed for this step.
2. D-Glucono-1,5-lactone 6-phosphate <=> 6-Phospho-D-gluconate. D-Glucono-1,5-lactone 6-phosphate + H2O <=> 6-Phospho-D-gluconate (R02035, EC 3.1.1.31). Catalysed by 6-phosphogluconolactonase: ABK1_1490.
3. 6-Phospho-D-gluconate <=> D-Ribulose 5-phosphate. Reaction R01528 or R10221. No gene is listed for this step.
4. D-Ribulose 5-phosphate <=> D-Xylulose 5-phosphate. Reaction R01529 (ABK1_0686), as in step 4 of module M00007.
5. From the product of step 3: D-Ribulose 5-phosphate <=> D-Ribose 5-phosphate. Reaction R01056 (ABK1_2493), as in step 5 of module M00007.
6. D-Ribose 5-phosphate + D-Xylulose 5-phosphate <=> Sedoheptulose 7-phosphate + D-Glyceraldehyde 3-phosphate. Reaction R01641 (ABK1_0955, ABK1_0956, ABK1_2025), as in step 3 of module M00007.
7. Sedoheptulose 7-phosphate + D-Glyceraldehyde 3-phosphate <=> D-Erythrose 4-phosphate + D-Fructose 6-phosphate. Reaction R08575 (ABK1_1476), as in step 2 of module M00007.
8. D-Erythrose 4-phosphate + D-Xylulose 5-phosphate <=> D-Fructose 6-phosphate + D-Glyceraldehyde 3-phosphate. Reaction R01067 (ABK1_0955, ABK1_0956, ABK1_2025), as in step 1 of module M00007.
9. D-Fructose 6-phosphate <=> alpha-D-Glucose 6-phosphate. alpha-D-Glucose 6-phosphate <=> D-Fructose 6-phosphate (R13199, EC 5.3.1.9). Catalysed by glucose-6-phosphate isomerase: ABK1_0102.
10. alpha-D-Glucose 6-phosphate <=> beta-D-Glucose 6-phosphate (R02739, EC 5.3.1.9). Catalysed by glucose-6-phosphate isomerase: ABK1_0102.

Ectoine biosynthesis, aspartate => ectoine (module M00033, partly present):
1. L-Aspartate <=> 4-Phospho-L-aspartate. ATP + L-Aspartate <=> ADP + 4-Phospho-L-aspartate (R00480, EC 2.7.2.4). Catalysed by aspartate kinase: ABK1_1608.
2. 4-Phospho-L-aspartate <=> L-Aspartate 4-semialdehyde. L-Aspartate 4-semialdehyde + Orthophosphate + NADP+ <=> 4-Phospho-L-aspartate + NADPH + H+ (R02291, EC 1.2.1.11). Catalysed by aspartate-semialdehyde dehydrogenase: ABK1_0469.
3. L-Aspartate 4-semialdehyde <=> L-2,4-Diaminobutanoate. L-Glutamate + L-Aspartate 4-semialdehyde <=> 2-Oxoglutarate + L-2,4-Diaminobutanoate (R06977, EC 2.6.1.76). Catalysed by diaminobutyrate-2-oxoglutarate transaminase: ABK1_2783.
4. L-2,4-Diaminobutanoate <=> N(gamma)-Acetyldiaminobutyrate. Reaction R06978. No gene is listed for this step.
5. N(gamma)-Acetyldiaminobutyrate <=> Ectoine. Reaction R06979. No gene is listed for this step.

Entner-Doudoroff pathway, glucose-6P => glyceraldehyde-3P + pyruvate (module M00008, partly present):
1. beta-D-Glucose 6-phosphate <=> D-Glucono-1,5-lactone 6-phosphate. Reaction R02736. No gene is listed for this step.
2. D-Glucono-1,5-lactone 6-phosphate <=> 6-Phospho-D-gluconate. Reaction R02035 (ABK1_1490), as in step 2 of module M00004.
3. 6-Phospho-D-gluconate <=> 2-Dehydro-3-deoxy-6-phospho-D-gluconate. 6-Phospho-D-gluconate <=> 2-Dehydro-3-deoxy-6-phospho-D-gluconate + H2O (R02036, EC 4.2.1.12). Catalysed by phosphogluconate dehydratase: ABK1_0526.
4. 2-Dehydro-3-deoxy-6-phospho-D-gluconate <=> D-Glyceraldehyde 3-phosphate + Pyruvate (R05605, EC 4.1.2.14). Catalysed by 2-dehydro-3-deoxyphosphogluconate aldolase / (4S)-4-hydroxy-2-oxoglutarate aldolase: ABK1_0527.

Assimilatory sulfate reduction, sulfate => H2S (module M00176, partly present):
1. Sulfate <=> Adenylyl sulfate. ATP + Sulfate <=> Diphosphate + Adenylyl sulfate (R00529, EC 2.7.7.4). Catalysed by sulfate adenylyltransferase subunit 1: ABK1_0987; sulfate adenylyltransferase subunit 2: ABK1_0986.
2. Adenylyl sulfate <=> 3'-Phosphoadenylyl sulfate. Reaction R00509. No gene is listed for this step.
3. 3'-Phosphoadenylyl sulfate <=> Sulfite. Thioredoxin + 3'-Phosphoadenylyl sulfate <=> Thioredoxin disulfide + Sulfite + Adenosine 3',5'-bisphosphate (R02021, EC 1.8.4.8). Catalysed by phosphoadenosine phosphosulfate reductase: ABK1_3077.
4. Sulfite <=> Hydrogen sulfide. Hydrogen sulfide + 3 NADP+ + 3 H2O <=> Sulfite + 3 NADPH + 3 H+ (R00858, EC 1.8.1.2). Catalysed by sulfite reductase (NADPH) flavoprotein alpha-component: ABK1_3103; sulfite reductase (NADPH) hemoprotein beta-component: ABK1_3147.

Assimilatory nitrate reduction, nitrate => ammonia (module M00531, partly present):
1. Nitrate <=> Nitrite. Nitrite + Acceptor + H2O <=> Nitrate + Reduced acceptor (R00798, EC 1.7.99.-). Catalysed by assimilatory nitrate reductase catalytic subunit: ABK1_2593.
2. Nitrite <=> Ammonia. Ammonia + 3 NAD+ + 2 H2O <=> Nitrite + 3 NADH + 3 H+ (R00787, EC 1.7.1.15, 1.7.1.4). Catalysed by nitrite reductase (NADH) large subunit: ABK1_2595; nitrite reductase [NAD(P)H] large subunit: ABK1_2594. Alternatively: Ammonia + 3 NADP+ + 2 H2O <=> Nitrite + 3 NADPH + 3 H+ (R00789, EC 1.7.1.4). Catalysed by nitrite reductase [NAD(P)H] large subunit: ABK1_2594.

Dimethylsulfoniopropionate (DMSP) degradation, demethylation pathway, DMSP => methanethiol (module M00990, partly present):
1. S,S-Dimethyl-beta-propiothetin <=> 3-(Methylthio)propanoate. Reaction R10333. No gene is listed for this step.
2. 3-(Methylthio)propanoate <=> 3-(Methylthio)propanoyl-CoA. ATP + 3-(Methylthio)propanoate + CoA <=> AMP + Diphosphate + 3-(Methylthio)propanoyl-CoA (R10820, EC 6.2.1.44). Catalysed by 3-(methylthio)propionyl---CoA ligase: ABK1_0630, ABK1_2409.
3. 3-(Methylthio)propanoyl-CoA <=> 3-(Methylthio)acryloyl-CoA. 3-(Methylthio)propanoyl-CoA + Acceptor <=> 3-(Methylthio)acryloyl-CoA + Reduced acceptor (R11130, EC 1.3.99.41). Catalysed by 3-(methylsulfanyl)propanoyl-CoA dehydrogenase: ABK1_3187, ABK1_3188, ABK1_3360.
4. 3-(Methylthio)acryloyl-CoA <=> Methanethiol + Acetaldehyde. Reaction R10936. No gene is listed for this step.

Further reactions:
  Acetyl-CoA <=> Malonyl-CoA. ATP + Acetyl-CoA + HCO3- <=> ADP + Orthophosphate + Malonyl-CoA (R00742, EC 6.4.1.2). Catalysed by acetyl-CoA carboxylase, biotin carboxylase subunit: ABK1_2601; acetyl-CoA carboxylase carboxyl transferase subunit alpha: ABK1_0648; acetyl-CoA carboxylase carboxyl transferase subunit beta: ABK1_3169; acetyl-CoA carboxylase biotin carboxyl carrier protein: ABK1_2600; acetyl-CoA/propionyl-CoA/long-chain acyl-CoA carboxylase, biotin carboxylase, biotin carboxyl carrier protein: ABK1_1719.
  3-Hydroxypropionyl-CoA <=> Propenoyl-CoA. 3-Hydroxypropionyl-CoA <=> Propenoyl-CoA + H2O (R03045, EC 4.2.1.17). Catalysed by enoyl-CoA hydratase: ABK1_0139, ABK1_1789, ABK1_1842; 3-hydroxyacyl-CoA dehydrogenase / enoyl-CoA hydratase / 3-hydroxybutyryl-CoA epimerase: ABK1_3154; 3-hydroxyacyl-CoA dehydrogenase / enoyl-CoA hydratase / 3-hydroxybutyryl-CoA epimerase / enoyl-CoA isomerase: ABK1_0349.
  Propanoyl-CoA <=> (S)-Methylmalonyl-CoA. ATP + Propanoyl-CoA + HCO3- <=> ADP + Orthophosphate + (S)-Methylmalonyl-CoA (R01859, EC 6.4.1.3). Catalysed by acetyl-CoA/propionyl-CoA/long-chain acyl-CoA carboxylase, biotin carboxylase, biotin carboxyl carrier protein: ABK1_1719.
  Crotonoyl-CoA <=> (S)-3-Hydroxybutanoyl-CoA. (S)-3-Hydroxybutanoyl-CoA <=> Crotonoyl-CoA + H2O (R03026, EC 4.2.1.17). Catalysed by enoyl-CoA hydratase: ABK1_0139, ABK1_1789, ABK1_1842; 3-hydroxyacyl-CoA dehydrogenase / enoyl-CoA hydratase / 3-hydroxybutyryl-CoA epimerase: ABK1_3154; 3-hydroxyacyl-CoA dehydrogenase / enoyl-CoA hydratase / 3-hydroxybutyryl-CoA epimerase / enoyl-CoA isomerase: ABK1_0349.
  (S)-3-Hydroxybutanoyl-CoA <=> Acetoacetyl-CoA. (S)-3-Hydroxybutanoyl-CoA + NAD+ <=> Acetoacetyl-CoA + NADH + H+ (R01975, EC 1.1.1.35). Catalysed by 3-hydroxyacyl-CoA dehydrogenase / enoyl-CoA hydratase / 3-hydroxybutyryl-CoA epimerase: ABK1_3154; 3-hydroxyacyl-CoA dehydrogenase / enoyl-CoA hydratase / 3-hydroxybutyryl-CoA epimerase / enoyl-CoA isomerase: ABK1_0349.
  Acetoacetyl-CoA <=> Acetyl-CoA. 2 Acetyl-CoA <=> CoA + Acetoacetyl-CoA (R00238, EC 2.3.1.16, 2.3.1.9). Catalysed by acetyl-CoA C-acetyltransferase: ABK1_1479, ABK1_2226, ABK1_3143, ABK1_3153; acetyl-CoA acyltransferase: ABK1_0348.
  Oxaloacetate + Acetyl-CoA <=> Citrate. Citrate + CoA <=> Acetyl-CoA + H2O + Oxaloacetate (R00351, EC 2.3.3.1, 2.3.3.5). Catalysed by citrate synthase: ABK1_3014; 2-methylcitrate synthase: ABK1_0113.
  Isocitrate <=> Oxalosuccinate. Isocitrate + NADP+ <=> Oxalosuccinate + NADPH + H+ (R01899, EC 1.1.1.42). Catalysed by isocitrate dehydrogenase: ABK1_2807, ABK1_2809.
  Oxalosuccinate <=> 2-Oxoglutarate. Oxalosuccinate <=> 2-Oxoglutarate + CO2 (R00268, EC 1.1.1.42). Catalysed by isocitrate dehydrogenase: ABK1_2807, ABK1_2809.
  2-Oxoglutarate <=> L-Glutamate. L-Glutamate + NADP+ + H2O <=> 2-Oxoglutarate + Ammonia + NADPH + H+ (R00248, EC 1.4.1.13, 1.4.1.3, 1.4.1.4). Catalysed by glutamate dehydrogenase (NAD(P)+): ABK1_3383; glutamate dehydrogenase (NADP+): ABK1_1013; glutamate synthase (NADPH) large chain: ABK1_3437; glutamate synthase (NADPH) small chain: ABK1_3436.
  5-Oxopentanoate <=> Glutarate. 5-Oxopentanoate + NAD+ + H2O <=> Glutarate + NADH + H+ (R02401, EC 1.2.1.20). Catalysed by succinate-semialdehyde dehydrogenase / glutarate-semialdehyde dehydrogenase: ABK1_0844, ABK1_1816, ABK1_3526.
  Glutarate <=> Glutaryl-CoA. Glutarate + Succinyl-CoA <=> Glutaryl-CoA + Succinate (R13035, EC 2.8.3.-). Catalysed by glutaryl-CoA transferase: ABK1_0701, ABK1_1831.
  Glutaryl-CoA <=> Crotonoyl-CoA. Glutaryl-CoA + Electron-transferring flavoprotein <=> Crotonoyl-CoA + Reduced electron-transferring flavoprotein + CO2 (R02488, EC 1.3.8.6). Catalysed by glutaryl-CoA dehydrogenase: ABK1_0699.
  L-Lysine <=> D-Lysine (R00460, EC 5.1.1.10). Catalysed by amino-acid racemase: ABK1_1287.
  Glycine <=> L-Serine. 5,10-Methylenetetrahydrofolate + Glycine + H2O <=> Tetrahydrofolate + L-Serine (R00945, EC 2.1.2.1). Catalysed by glycine hydroxymethyltransferase: ABK1_1181.
  Hydroxypyruvate <=> D-Glycerate. D-Glycerate + NAD+ <=> Hydroxypyruvate + NADH + H+ (R01388, EC 1.1.1.81). Catalysed by glyoxylate/hydroxypyruvate/2-ketogluconate reductase: ABK1_1238.
  D-Glycerate <=> 2-Phospho-D-glycerate. D-Glycerate + ATP <=> 2-Phospho-D-glycerate + ADP (R08572, EC 2.7.1.165). Catalysed by glycerate 2-kinase: ABK1_2942.
  2-Phospho-D-glycerate <=> Phosphoenolpyruvate. 2-Phospho-D-glycerate <=> Phosphoenolpyruvate + H2O (R00658, EC 4.2.1.11). Catalysed by enolase 1/2/3: ABK1_2474.
  trans-Cinnamate <=> cis-3-(3-Carboxyethenyl)-3,5-cyclohexadiene-1,2-diol. trans-Cinnamate + Oxygen + NADH + H+ <=> cis-3-(3-Carboxyethenyl)-3,5-cyclohexadiene-1,2-diol + NAD+ (R06783, EC 1.14.12.19). Catalysed by 3-phenylpropionate/trans-cinnamate dioxygenase ferredoxin reductase component: ABK1_0936.
  Acetate <=> Acetyl-CoA. ATP + Acetate + CoA <=> AMP + Diphosphate + Acetyl-CoA (R00235, EC 6.2.1.1). Catalysed by acetyl-CoA synthetase: ABK1_0137, ABK1_1342, ABK1_3555.
  10-Formyltetrahydrofolate <=> 5,10-Methenyltetrahydrofolate. 5,10-Methenyltetrahydrofolate + H2O <=> 10-Formyltetrahydrofolate + H+ (R01655, EC 3.5.4.9). Catalysed by methylenetetrahydrofolate dehydrogenase (NADP+) / methenyltetrahydrofolate cyclohydrolase: ABK1_2973.
  5,10-Methenyltetrahydrofolate <=> 5,10-Methylenetetrahydrofolate. 5,10-Methylenetetrahydrofolate + NADP+ <=> 5,10-Methenyltetrahydrofolate + NADPH (R01220, EC 1.5.1.5). Catalysed by methylenetetrahydrofolate dehydrogenase (NADP+) / methenyltetrahydrofolate cyclohydrolase: ABK1_2973.
  5,10-Methylenetetrahydrofolate <=> 5-Methyltetrahydrofolate. 5-Methyltetrahydrofolate + NAD+ <=> 5,10-Methylenetetrahydrofolate + NADH + H+ (R07168, EC 1.5.1.54). Catalysed by methylenetetrahydrofolate reductase (NADH): ABK1_1152, ABK1_2327.
  (2R)-3-Sulfolactate <=> 3-Sulfopyruvate. (2R)-3-Sulfolactate + NAD+ <=> 3-Sulfopyruvate + NADH + H+ (R07136, EC 1.1.1.37). Catalysed by malate dehydrogenase: ABK1_3272.
  5-Carboxymethyl-2-hydroxymuconate <=> 5-Carboxy-2-oxohept-3-enedioate (R04379, EC 5.3.3.10). Catalysed by 5-carboxymethyl-2-hydroxymuconate isomerase: ABK1_1441.
  3-Oxopropanoate <=> Acetyl-CoA. 3-Oxopropanoate + CoA + NAD+ <=> Acetyl-CoA + CO2 + NADH + H+ (R00705, EC 1.2.1.18, 1.2.1.27). Catalysed by malonate-semialdehyde dehydrogenase (acetylating) / methylmalonate-semialdehyde dehydrogenase: ABK1_0135, ABK1_1249, ABK1_2739.
  3-Oxopropanoate <=> Acetyl-CoA. 3-Oxopropanoate + CoA + NADP+ <=> Acetyl-CoA + CO2 + NADPH + H+ (R00706, EC 1.2.1.18). Catalysed by malonate-semialdehyde dehydrogenase (acetylating) / methylmalonate-semialdehyde dehydrogenase: ABK1_0135, ABK1_1249, ABK1_2739.
  (S)-Malate <=> Pyruvate + CO2. (S)-Malate + NADP+ <=> Pyruvate + CO2 + NADPH + H+ (R00216, EC 1.1.1.40). Catalysed by malate dehydrogenase (oxaloacetate-decarboxylating)(NADP+): ABK1_1584.
  Acetaldehyde <=> Acetate. Acetaldehyde + NAD+ + H2O <=> Acetate + NADH + H+ (R00710, EC 1.2.1.3). Catalysed by aldehyde dehydrogenase (NAD+): ABK1_2729.
  Acetaldehyde <=> Acetate. Acetaldehyde + NADP+ + H2O <=> Acetate + NADPH + H+ (R00711, EC 1.2.1.-). Catalysed by aldehyde dehydrogenase: ABK1_1436.
  Glycolate <=> Glyoxylate. Glycolate + NADP+ <=> Glyoxylate + NADPH + H+ (R00465, EC 1.1.1.79). Catalysed by glyoxylate/hydroxypyruvate/2-ketogluconate reductase: ABK1_1238.
  Succinate <=> Succinyl-CoA. Succinyl-CoA + Acetate <=> Acetyl-CoA + Succinate (R10343, EC 2.8.3.18). Catalysed by succinyl-CoA:acetate CoA-transferase: ABK1_3477.
  Fumarate + Acetoacetate <=> 4-Fumarylacetoacetate. Acetoacetate + Fumarate <=> 4-Fumarylacetoacetate + H2O (R01364, EC 3.7.1.2). Catalysed by fumarylacetoacetase: ABK1_3663.
  (S)-Malate <=> Glyoxylate. (S)-Malate + CoA <=> Acetyl-CoA + H2O + Glyoxylate (R00472, EC 2.3.3.9). Catalysed by malate synthase: ABK1_2086.
  Phosphonoacetaldehyde <=> Acetaldehyde. Phosphonoacetaldehyde + H2O <=> Acetaldehyde + Orthophosphate (R00747, EC 3.11.1.1). Catalysed by phosphonoacetaldehyde hydrolase: ABK1_1828.
  Pyruvate <=> Acetyl-CoA. Pyruvate + CoA + NAD+ <=> Acetyl-CoA + CO2 + NADH + H+ (R00209, EC 1.2.1.104). Catalysed by pyruvate dehydrogenase E1 component: ABK1_3576; dihydrolipoyl dehydrogenase: ABK1_2197, ABK1_3007, ABK1_3237; pyruvate dehydrogenase E2 component (dihydrolipoyllysine-residue acetyltransferase): ABK1_2196, ABK1_3575.
  Succinate semialdehyde <=> Succinate. Succinate semialdehyde + NAD+ + H2O <=> Succinate + NADH + H+ (R00713, EC 1.2.1.16). Catalysed by succinate-semialdehyde dehydrogenase / glutarate-semialdehyde dehydrogenase: ABK1_0844, ABK1_1816, ABK1_3526.
  Succinate semialdehyde <=> Succinate. Succinate semialdehyde + NADP+ + H2O <=> Succinate + NADPH + H+ (R00714, EC 1.2.1.16, 1.2.1.79). Catalysed by succinate-semialdehyde dehydrogenase / glutarate-semialdehyde dehydrogenase: ABK1_0844, ABK1_1816, ABK1_3526.
  (S)-3-Hydroxybutanoyl-CoA <=> Acetoacetyl-CoA. (S)-3-Hydroxybutanoyl-CoA + NADP+ <=> Acetoacetyl-CoA + NADPH + H+ (R01976, EC 1.1.1.157). Catalysed by 3-hydroxybutyryl-CoA dehydrogenase: ABK1_1791, ABK1_1840.
  4-Methylcatechol <=> 3-Methyl-cis,cis-hexadienedioate. 4-Methylcatechol + Oxygen <=> 3-Methyl-cis,cis-hexadienedioate (R05299, EC 1.13.11.1). Catalysed by catechol 1,2-dioxygenase: ABK1_2425.
  3-Methyl-cis,cis-hexadienedioate <=> 3-Methylmuconolactone (R09229, EC 5.5.1.1). Catalysed by muconate cycloisomerase: ABK1_2423.
  Oxaloacetate <=> Phosphoenolpyruvate. GTP + Oxaloacetate <=> GDP + Phosphoenolpyruvate + CO2 (R00431, EC 4.1.1.32). Catalysed by phosphoenolpyruvate carboxykinase (GTP): ABK1_2967.
  Oxaloacetate <=> Phosphoenolpyruvate. ITP + Oxaloacetate <=> IDP + Phosphoenolpyruvate + CO2 (R00726, EC 4.1.1.32). Catalysed by phosphoenolpyruvate carboxykinase (GTP): ABK1_2967.
  Adipyl-CoA <=> 5-Carboxy-2-pentenoyl-CoA. Adipyl-CoA + FAD <=> 5-Carboxy-2-pentenoyl-CoA + FADH2 (R06943, EC 1.3.99.-). Catalysed by acyl-CoA dehydrogenase: ABK1_1830, ABK1_1843.
  L-Glutamate <=> L-Glutamine. 2 L-Glutamate + NADP+ <=> L-Glutamine + 2-Oxoglutarate + NADPH + H+ (R00114, EC 1.4.1.13). Catalysed by glutamate synthase (NADPH) large chain: ABK1_3437; glutamate synthase (NADPH) small chain: ABK1_3436.
  L-Glutamate <=> 2-Oxoglutarate. L-Glutamate + NAD+ + H2O <=> 2-Oxoglutarate + Ammonia + NADH + H+ (R00243, EC 1.4.1.3). Catalysed by glutamate dehydrogenase (NAD(P)+): ABK1_3383.
  2-Oxoglutarate <=> Succinyl-CoA. 2-Oxoglutarate + CoA + NAD+ <=> Succinyl-CoA + CO2 + NADH + H+ (R08549, EC 1.2.1.105). Catalysed by 2-oxoglutarate dehydrogenase E1 component: ABK1_3009; dihydrolipoyl dehydrogenase: ABK1_2197, ABK1_3007, ABK1_3237; 2-oxoglutarate dehydrogenase E2 component (dihydrolipoamide succinyltransferase): ABK1_3008.
  4-Aminobutanoate <=> Succinate semialdehyde. 4-Aminobutanoate + 2-Oxoglutarate <=> Succinate semialdehyde + L-Glutamate (R01648, EC 2.6.1.19). Catalysed by 4-aminobutyrate aminotransferase: ABK1_3527.
  L-Glutamate <=> L-Glutamyl-tRNA(Glu). tRNA(Glu) + L-Glutamate + ATP <=> L-Glutamyl-tRNA(Glu) + Diphosphate + AMP (R05578, EC 6.1.1.17). Catalysed by glutamyl-tRNA synthetase: ABK1_3457.
  L-Glutamyl-tRNA(Glu) <=> (S)-4-Amino-5-oxopentanoate. L-Glutamyl-tRNA(Glu) + NADPH + H+ <=> (S)-4-Amino-5-oxopentanoate + tRNA(Glu) + NADP+ (R04109, EC 1.2.1.70). Catalysed by glutamyl-tRNA reductase: ABK1_0829.
  (S)-4-Amino-5-oxopentanoate <=> 5-Aminolevulinate. 5-Aminolevulinate <=> (S)-4-Amino-5-oxopentanoate (R02272, EC 5.4.3.8). Catalysed by glutamate-1-semialdehyde 2,1-aminomutase: ABK1_2794.
  5-Aminolevulinate <=> Porphobilinogen. 2 5-Aminolevulinate <=> Porphobilinogen + 2 H2O (R00036, EC 4.2.1.24). Catalysed by porphobilinogen synthase: ABK1_0894.
  Porphobilinogen <=> Hydroxymethylbilane. 4 Porphobilinogen + H2O <=> Hydroxymethylbilane + 4 Ammonia (R00084, EC 2.5.1.61). Catalysed by hydroxymethylbilane synthase: ABK1_0311.
  Hydroxymethylbilane <=> Uroporphyrinogen III. Hydroxymethylbilane <=> Uroporphyrinogen III + H2O (R03165, EC 4.2.1.75). Catalysed by uroporphyrinogen-III synthase: ABK1_0312.
